One subsystem of SRR9206363.asm1 (Gibbons-Lab/2021_microbiome_course_data), a genome-scale metabolic model of an organism or community that the file does not name: 5 reactions and 3 genes.
The model file names no subsystems; reactions are grouped by the subsystem or pathway that their identifiers have in BiGG, VMH, KEGG or MetaCyc, so a group may be only a fragment of its pathway.

1. Dehydroglycine Hydratase
   Dehydroglycine + H2O + H+ → Glyoxylate + Ammonium  (cytosol)
   Genes: none (spontaneous)

2. Glyoxalate carboligase, EC 4.1.1.47
   2 Glyoxylate + H+ → 2-Hydroxy-3-oxopropanoate + CO2  (cytosol)
   Genes: k141_96_13
   Rhea 10136, 10137; KEGG R00013; MetaNetX MNXR100303

3. Glycolate dehydrogenase (NAD), EC 1.1.1.26, 1.1.1.29, 1.1.1.79
   Glyoxylate + H+ + NADH → Glycolate + NAD+  (cytosol)
   Genes: k141_107_332
   Rhea 18229, 18230; KEGG R00717; MetaNetX MNXR100331

4. Glycolate dehydrogenase (NADP), EC 1.1.1.79
   Glyoxylate + H+ + NADPH → Glycolate + NADP+  (cytosol)
   Genes: k141_107_332
   Rhea 10992, 10993; KEGG R00465; MetaNetX MNXR100332

5. Glycerate kinase, EC 2.7.1.31
   ATP + (R)-Glycerate → 3-Phospho-D-glycerate + ADP + H+  (cytosol)
   Genes: k141_23_281
   Rhea 23516, 23517; KEGG R01514; MetaNetX MNXR100328

Genes: k141_96_13, k141_23_281, k141_107_332

Subsystem: Glyoxylate Metabolism